L-homoserine biosynthesis in an organism or community that the file does not name
Subsystem of Core_model_1_0_0_alpha (Subasree514/Flux_Simulations), a genome-scale metabolic model of an organism or community that the file does not name. It holds 4 reactions.

1. ASPARTATEKIN-RXN:Aspartate kinase (ASPARTATEKIN_RXN_p), EC 2.7.2.4
   ATP + L-ASPARTATE => L-BETA-ASPARTYL-P + ADP  (plastid)

2. ASPARTATE-SEMIALDEHYDE-DEHYDROGENASE-RXN:Aspartate-semialdehyde dehydrogenase (ASPARTATE_SEMIALDEHYDE_DEHYDROGENASE_RXN_p), EC 1.2.1.11
   L-BETA-ASPARTYL-P + H+ + NADPH => L-ASPARTATE-SEMIALDEHYDE + Pi + NADP  (plastid)

3. HOMOSERDEHYDROG-RXN:Homoserine dehydrogenase (HOMOSERDEHYDROG_RXN_NADP_p), EC 1.1.1.3
   H+ + L-ASPARTATE-SEMIALDEHYDE + NADPH => HOMO-SER + NADP  (plastid)

4. HOMOSERDEHYDROG-RXN:Homoserine dehydrogenase (HOMOSERDEHYDROG_RXN_NAD_p), EC 1.1.1.3
   NADH + H+ + L-ASPARTATE-SEMIALDEHYDE => HOMO-SER + NAD  (plastid)